Gut microbiome atlas model msp_0603c: Aminobenzoate degradation
Organism: Selenomonas artemidis (metagenomic species pangenome msp_0603c)
4 reactions.
The model file names no subsystems; reactions are grouped by the subsystem or pathway that their identifiers have in BiGG, VMH, KEGG or MetaCyc, so a group may be only a fragment of its pathway.

reaction | equation | compartment | EC | gene rule | PMID
rxn00921: 4-Hydroxybenzoate carboxy-lyase | H+ + 4-Hydroxybenzoate => CO2 + Phenol | cytosol | 4.1.1.61 | - | -
rxn01034: Benzoyl phosphate phosphohydrolase | H2O + Benzoyl phosphate => Phosphate + 2 H+ + Benzoate | cytosol | 3.6.1.7 | - | -
rxn03870: Nitrile aminohydrolase | 2 H2O + Cyanobenzene <=> NH3 + Benzoate | cytosol | 3.5.5.1 | - | -
rxn03558: NADPH:p-benzoquinone oxidoreductase | NADPH + H+ + Chinone => NADP + Quinol | cytosol | 1.6.5.6, 1.6.5.2 | - | -